SRR9275250.asm1 (Gibbons-Lab/2021_microbiome_course_data): Fatty Acid Metabolism
Organism: an organism or community that the file does not name
21 reactions and 10 genes.
The model file names no subsystems; reactions are grouped by the subsystem or pathway that their identifiers have in BiGG, VMH, KEGG or MetaCyc, so a group may be only a fragment of its pathway.

- H2O + Linoleic coenzyme A → CoA + H+ + Linoleic acid (all cis C18:2) n-6 in the cytosol. Linoleoyl-CoA hydrolase (18:2(9Z,12Z)) (EC 3.1.2.2), encoded by k141_28_80.
- ATP + CoA + Tetradecenoate (n-C14:1) → AMP + Diphosphate + Tetradecenoyl-CoA (n-C14:1CoA) in the cytosol. Fatty acid  CoA ligase  tetradecenoate (EC 6.2.1.3), encoded by k141_13_45 or k141_19_63 or k141_26_2 or k141_3_16 or k141_3_21.
- ATP + CoA + Hexanoate (n-C6:0) → AMP + Hexanoyl-CoA (n-C6:0CoA) + Diphosphate in the cytosol. Fatty acid  CoA ligase  hexanoate, no gene assigned.
- H2O + Vaccenyl coenzyme A → CoA + H+ + Vaccenic acid in the cytosol. Palmitoyl Coenzyme A Hydrolase, encoded by k141_28_80.
- H+ + Malonyl CoA → Acetyl-CoA + CO2 in the cytosol. Malonyl-CoA Decarboxylase cytoplasmic (EC 4.1.1.9), encoded by k141_28_276 and k141_28_277.
- Acetyl-CoA + 8 H+ + 3 Malonyl CoA + 6 NADPH → 3 CO2 + 4 CoA + 2 H2O + 6 NADP+ + Octanoate (n-C8:0) in the cytosol. Fatty acid synthase  n C80   lumped reaction (EC 2.3.1.85), encoded by k141_28_275.
- 3 H+ + Malonyl CoA + 2 NADPH + Octanoate (n-C8:0) → CO2 + CoA + Decanoate (n-C10:0) + H2O + 2 NADP+ in the cytosol. Fatty acid synthase  n C100 (EC 2.3.1.85), encoded by k141_28_275.
- Decanoate (n-C10:0) + 3 H+ + Malonyl CoA + 2 NADPH → CO2 + CoA + Dodecanoate (n-C12:0) + H2O + 2 NADP+ in the cytosol. Fatty acid synthase  n C120 (EC 2.3.1.85), encoded by k141_28_275.
- Dodecanoate (n-C12:0) + 3 H+ + Malonyl CoA + 2 NADPH → CO2 + CoA + H2O + 2 NADP+ + Tetradecanoate (n-C14:0) in the cytosol. Fatty acid synthase  n C140 (EC 2.3.1.85), encoded by k141_28_275.
- ATP + 7 CoA + 6 FAD + 6 H2O + 6 NAD+ + Tetradecanoate (n-C14:0) → 7 Acetyl-CoA + AMP + 6 FADH2 + 6 H+ + 6 NADH + Diphosphate in the cytosol. Fatty acid oxidation (tetradecanoate), no gene assigned.
- 3 H+ + Malonyl CoA + 2 NADPH + Tetradecanoate (n-C14:0) → CO2 + CoA + H2O + Hexadecanoate (n-C16:0) + 2 NADP+ in the cytosol. Fatty acid synthase  n C160 (EC 2.3.1.85), encoded by k141_28_275.
- 3 H+ + Hexadecanoate (n-C16:0) + Malonyl CoA + 2 NADPH → CO2 + CoA + H2O + 2 NADP+ + Octadecanoate (n-C18:0) in the cytosol. Fatty acid synthase  n C180 (EC 2.3.1.85), encoded by k141_28_275.
- ATP + 9 CoA + 8 FAD + 8 H2O + 8 NAD+ + Octadecanoate (n-C18:0) → 9 Acetyl-CoA + AMP + 8 FADH2 + 8 H+ + 8 NADH + Diphosphate in the cytosol. Fatty acid oxidation (octadecanoate), no gene assigned.
- 4 H+ + Hexadecanoate (n-C16:0) + Malonyl CoA + 3 NADPH + O2 → CO2 + CoA + 3 H2O + 3 NADP+ + Octadecenoate (n-C18:1) in the cytosol. Fatty acid synthase  n C181, encoded by k141_28_275.
- 4 H+ + Malonyl CoA + 3 NADPH + O2 + Tetradecanoate (n-C14:0) → CO2 + CoA + 3 H2O + Hexadecenoate (n-C16:1) + 3 NADP+ in the cytosol. Fatty acid synthase  n C161, encoded by k141_28_275.
- ATP + 8 CoA + 6 FAD + 7 H2O + Hexadecenoate (n-C16:1) + 7 NAD+ → 8 Acetyl-CoA + AMP + 6 FADH2 + 7 H+ + 7 NADH + Diphosphate in the cytosol. FAO11, no gene assigned.
- ATP + CoA + Dodecanoate (n-C12:0) → AMP + Dodecanoyl-CoA (n-C12:0CoA) + Diphosphate in the cytosol. Long-Chain-Fatty-Acid Coenzyme A Ligase, encoded by k141_13_45 or k141_19_63 or k141_3_16 or k141_3_21.
- H2O + Pentanoyl-CoA → CoA + H+ + Pentanoate in the cytosol. Fatty acid CoA thioesterase  pentanoate, encoded by k141_28_80.
- ATP + CoA + Pentanoate → AMP + Diphosphate + Pentanoyl-CoA in the cytosol. Fatty acid  CoA ligase  pentanoate, no gene assigned.
- H2O + Heptanoyl-COA → CoA + H+ + Heptanoate in the cytosol. Fatty acid CoA thioesterase  heptanoate, encoded by k141_28_80.
- ATP + CoA + Heptanoate → AMP + Heptanoyl-COA + Diphosphate in the cytosol. Acyl-CoA synthetase (7:0), encoded by k141_26_69 or k141_3_16.